myb71 (jotech/gapseq): TCA cycle VII (acetate-producers)
Organism: an organism or community that the file does not name
29 reactions and 8 genes.

reaction | equation | compartment | EC | gene rule | PMID
(S)-Malate:oxygen oxidoreductase | O2 + L-Malate -> H2O2 + Oxaloacetate | cytosol | 1.1.5.4 | - | -
acetyl-CoA:oxaloacetate C-acetyltransferase (thioester-hydrolysing) | H2O + Acetyl-CoA + Oxaloacetate -> H+ + CoA + Citrate | cytosol | 2.3.3.3, 2.3.3.16, 2.3.3.1 | MYb71_1_1415 or MYb71_1_1475 | -
citrate hydroxymutase | Citrate <-> Isocitrate | cytosol | 4.2.1.3 | MYb71_1_101 | -
Isocitrate:NADP+ oxidoreductase (decarboxylating) | NADP + Isocitrate -> CO2 + NADPH + 2-Oxoglutarate | cytosol | 1.1.1.42 | MYb71_1_1524 | -
2-oxoglutarate synthase | H+ + CO2 + Succinyl-CoA + 2 Reducedferredoxin <-> 2-Oxoglutarate + CoA + 2 Oxidizedferredoxin | cytosol | 1.2.7.3 | - | -
Isocitrate:NADP+ oxidoreductase (decarboxylating) | NADP + Isocitrate <-> H+ + NADPH + Oxalosuccinate | cytosol | 1.1.1.42 | MYb71_1_1524 | -
oxalosuccinate carboxy-lyase (2-oxoglutarate-forming) | H+ + Oxalosuccinate -> CO2 + 2-Oxoglutarate | cytosol | 1.1.1.42 | MYb71_1_1524 | -
Isocitrate:NADP+ oxidoreductase | NADP + D-threo-Isocitric acid <-> H+ + NADPH + Oxalosuccinate | cytosol | 1.1.1.42 | MYb71_1_1524 | -
Isocitrate:NADP+ oxidoreductase | NADP + D-erythro-Isocitric acid <-> H+ + NADPH + Oxalosuccinate | cytosol | 1.1.1.42 | MYb71_1_1524 | -
isocitrate hydro-lyase (cis-aconitate-forming) | Isocitrate <-> H2O + cis-Aconitate | cytosol | 4.2.1.3 | MYb71_1_101 | -
citrate hydro-lyase (cis-aconitate-forming) | Citrate <-> H2O + cis-Aconitate | cytosol | 4.2.1.3 | MYb71_1_101 | -
isocitrate hydro-lyase (cis-aconitate-forming) | D-threo-Isocitric acid <-> H2O + cis-Aconitate | cytosol | 4.2.1.3 | MYb71_1_101 | -
isocitrate hydro-lyase (cis-aconitate-forming) | D-erythro-Isocitric acid <-> H2O + cis-Aconitate | cytosol | 4.2.1.3 | MYb71_1_101 | -
citrate hydroxymutase | Citrate <-> D-threo-Isocitric acid | cytosol | 4.2.1.3 | MYb71_1_101 | -
Isocitrate:NADP+ oxidoreductase (decarboxylating) | NADP + D-threo-Isocitric acid -> CO2 + NADPH + 2-Oxoglutarate | cytosol | 1.1.1.42 | MYb71_1_1524 | -
citrate hydroxymutase | Citrate <-> D-erythro-Isocitric acid | cytosol | 4.2.1.3 | MYb71_1_101 | -
Isocitrate:NADP+ oxidoreductase (decarboxylating) | NADP + D-erythro-Isocitric acid -> CO2 + NADPH + 2-Oxoglutarate | cytosol | 1.1.1.42 | MYb71_1_1524 | -
(S)-malate hydro-lyase (fumarate-forming) | L-Malate <-> H2O + Fumarate | cytosol | 4.2.1.2 | MYb71_1_1167 or MYb71_2_1716 | -
fumarate reductase | Fumarate + Menaquinol 8 -> Succinate + Menaquinone 8 | cytosol | 1.3.5.1 | MYb71_1_2477 | -
fumarate reductase complex (i.e. FRD, involved in anaerobic respiration, repressed in aerobic respiration) | Succinate + Ubiquinone-8 -> Fumarate + Ubiquinol-8 | cytosol | 1.3.5.1 | MYb71_1_2477 | -
fumarate reductase | Fumarate + 2-Demethylmenaquinol 8 -> Succinate + 2-Demethylmenaquinone 8 | cytosol | 1.3.5.1 | MYb71_1_2477 | -
Succinic dehydrogenase | Succinate + Ubiquinone-6 -> Fumarate + Ubiquinol-6 | cytosol | 1.3.5.1 | MYb71_1_2477 | -
fumarate reductase | Fumarate + Menaquinol6 -> Succinate + Menaquinone6 | cytosol | 1.3.5.1 | MYb71_1_2477 | -
succinate dehydrogenase (menaquinol 7:0 proton) | Fumarate [cytosol] + mql7 [extracellular space] <-> Succinate [cytosol] + Menaquinone 7 [extracellular space] | several | 1.3.5.1 | MYb71_1_2477 | -
RXN-8807 | Acetyl-CoA + Succinate <-> Acetate + Succinyl-CoA | cytosol | 2.8.3.18 | MYb71_1_1371 | -
MDH4 | L-Malate + Menaquinone6 -> Oxaloacetate + Menaquinol6 | cytosol | 1.1.5.4 | - | -
succinate dehydrogenase (methylmenaquinol 7: 0proton) | Fumarate [cytosol] + methymenaquinol 7 [extracellular space] -> Succinate [cytosol] + methylmenaquinone 7 [extracellular space] | several | 1.3.5.1 | MYb71_1_2477 | -
Malate dehydrogenase (menaquinone 8 as acceptor) | L-Malate + Menaquinone 8 -> Oxaloacetate + Menaquinol 8 | cytosol | 1.1.5.4 | - | -
FAD-dependent malate dehydrogenase | L-Malate + Ubiquinone-8 -> Oxaloacetate + Ubiquinol-8 | cytosol | 1.1.5.4 | - | -